# Fatty acid metabolism - Delftia acidovorans
KEGG pathway dac01212
Organism: Delftia acidovorans (Prokaryotes > Bacteria > Betaproteobacteria > Delftia)
Projected from a reference pathway through KEGG orthologs, so not all of it need apply to this organism.
Class: Pathway map

[Fatty acid biosynthesis, elongation (module M00083, complete in this genome)]
1. Acetyl-[acyl-carrier protein] + Malonyl-[acyl-carrier protein] => Acetoacetyl-[acp]. Acetyl-[acyl-carrier protein] + Malonyl-[acyl-carrier protein] <=> Acetoacetyl-[acp] + CO2 + Acyl-carrier protein (R04355, EC 2.3.1.179, 2.3.1.41). Catalysed by 3-oxoacyl-[acyl-carrier-protein] synthase I: Daci_1274; 3-oxoacyl-[acyl-carrier-protein] synthase II: Daci_5268, Daci_5677.
2. Acetoacetyl-[acp] => (3R)-3-Hydroxybutanoyl-[acyl-carrier protein]. (3R)-3-Hydroxybutanoyl-[acyl-carrier protein] + NADP+ <=> Acetoacetyl-[acp] + NADPH + H+ (R04533, EC 1.1.1.100). Catalysed by 3-oxoacyl-[acyl-carrier protein] reductase: Daci_2090, Daci_2285, Daci_4525, Daci_4884, Daci_5270, Daci_5391, Daci_5564.
3. (3R)-3-Hydroxybutanoyl-[acyl-carrier protein] => But-2-enoyl-[acyl-carrier protein]. (3R)-3-Hydroxybutanoyl-[acyl-carrier protein] <=> But-2-enoyl-[acyl-carrier protein] + H2O (R04428, EC 4.2.1.59). Catalysed by 3-hydroxyacyl-[acyl-carrier protein] dehydratase / trans-2-decenoyl-[acyl-carrier protein] isomerase: Daci_1273; 3-hydroxyacyl-[acyl-carrier-protein] dehydratase: Daci_4937.
4. But-2-enoyl-[acyl-carrier protein] => Butyryl-[acp]. Butyryl-[acp] + NAD+ <=> But-2-enoyl-[acyl-carrier protein] + NADH + H+ (R04429, EC 1.3.1.9). Catalysed by enoyl-[acyl-carrier protein] reductase I: Daci_0762, Daci_2972. Alternatively: Butyryl-[acp] + NADP+ <=> But-2-enoyl-[acyl-carrier protein] + NADPH + H+ (R04430, EC 1.3.1.10). Catalysed by enoyl-[acyl-carrier protein] reductase I: Daci_0762, Daci_2972.
5. Butyryl-[acp] + Malonyl-[acyl-carrier protein] => 3-Oxohexanoyl-[acp]. Butyryl-[acp] + Malonyl-[acyl-carrier protein] <=> 3-Oxohexanoyl-[acp] + CO2 + Acyl-carrier protein (R04952, EC 2.3.1.179, 2.3.1.41). Catalysed by 3-oxoacyl-[acyl-carrier-protein] synthase I: Daci_1274; 3-oxoacyl-[acyl-carrier-protein] synthase II: Daci_5268, Daci_5677.
6. 3-Oxohexanoyl-[acp] => (3R)-3-Hydroxyhexanoyl-[acyl-carrier protein]. (3R)-3-Hydroxyhexanoyl-[acyl-carrier protein] + NADP+ <=> 3-Oxohexanoyl-[acp] + NADPH + H+ (R04953, EC 1.1.1.100). Catalysed by 3-oxoacyl-[acyl-carrier protein] reductase: Daci_2090, Daci_2285, Daci_4525, Daci_4884, Daci_5270, Daci_5391, Daci_5564.
7. (3R)-3-Hydroxyhexanoyl-[acyl-carrier protein] => trans-Hex-2-enoyl-[acp]. (3R)-3-Hydroxyhexanoyl-[acyl-carrier protein] <=> trans-Hex-2-enoyl-[acp] + H2O (R04954, EC 4.2.1.59). Catalysed by 3-hydroxyacyl-[acyl-carrier protein] dehydratase / trans-2-decenoyl-[acyl-carrier protein] isomerase: Daci_1273; 3-hydroxyacyl-[acyl-carrier-protein] dehydratase: Daci_4937.
8. trans-Hex-2-enoyl-[acp] => Hexanoyl-[acp]. Hexanoyl-[acp] + NAD+ <=> trans-Hex-2-enoyl-[acp] + NADH + H+ (R04955, EC 1.3.1.9). Catalysed by enoyl-[acyl-carrier protein] reductase I: Daci_0762, Daci_2972. Alternatively: Hexanoyl-[acp] + NADP+ <=> trans-Hex-2-enoyl-[acp] + NADPH + H+ (R04956, EC 1.3.1.10). Catalysed by enoyl-[acyl-carrier protein] reductase I: Daci_0762, Daci_2972.
9. Hexanoyl-[acp] + Malonyl-[acyl-carrier protein] => 3-Oxooctanoyl-[acp]. Hexanoyl-[acp] + Malonyl-[acyl-carrier protein] <=> 3-Oxooctanoyl-[acp] + CO2 + Acyl-carrier protein (R04957, EC 2.3.1.179, 2.3.1.41). Catalysed by 3-oxoacyl-[acyl-carrier-protein] synthase I: Daci_1274; 3-oxoacyl-[acyl-carrier-protein] synthase II: Daci_5268, Daci_5677.
10. 3-Oxooctanoyl-[acp] => (3R)-3-Hydroxyoctanoyl-[acyl-carrier protein]. (3R)-3-Hydroxyoctanoyl-[acyl-carrier protein] + NADP+ <=> 3-Oxooctanoyl-[acp] + NADPH + H+ (R04536, EC 1.1.1.100). Catalysed by 3-oxoacyl-[acyl-carrier protein] reductase: Daci_2090, Daci_2285, Daci_4525, Daci_4884, Daci_5270, Daci_5391, Daci_5564.
11. (3R)-3-Hydroxyoctanoyl-[acyl-carrier protein] => trans-Oct-2-enoyl-[acp]. (3R)-3-Hydroxyoctanoyl-[acyl-carrier protein] <=> trans-Oct-2-enoyl-[acp] + H2O (R04537, EC 4.2.1.59). Catalysed by 3-hydroxyacyl-[acyl-carrier protein] dehydratase / trans-2-decenoyl-[acyl-carrier protein] isomerase: Daci_1273; 3-hydroxyacyl-[acyl-carrier-protein] dehydratase: Daci_4937.
12. trans-Oct-2-enoyl-[acp] => Octanoyl-[acp]. Octanoyl-[acp] + NAD+ <=> trans-Oct-2-enoyl-[acp] + NADH + H+ (R04958, EC 1.3.1.9). Catalysed by enoyl-[acyl-carrier protein] reductase I: Daci_0762, Daci_2972. Alternatively: Octanoyl-[acp] + NADP+ <=> trans-Oct-2-enoyl-[acp] + NADPH + H+ (R04959, EC 1.3.1.10). Catalysed by enoyl-[acyl-carrier protein] reductase I: Daci_0762, Daci_2972.
13. Octanoyl-[acp] + Malonyl-[acyl-carrier protein] => 3-Oxodecanoyl-[acp]. Octanoyl-[acp] + Malonyl-[acyl-carrier protein] <=> 3-Oxodecanoyl-[acp] + CO2 + Acyl-carrier protein (R04960, EC 2.3.1.179, 2.3.1.41). Catalysed by 3-oxoacyl-[acyl-carrier-protein] synthase I: Daci_1274; 3-oxoacyl-[acyl-carrier-protein] synthase II: Daci_5268, Daci_5677.
14. 3-Oxodecanoyl-[acp] => (3R)-3-Hydroxydecanoyl-[acyl-carrier protein]. (3R)-3-Hydroxydecanoyl-[acyl-carrier protein] + NADP+ <=> 3-Oxodecanoyl-[acp] + NADPH (R04534, EC 1.1.1.100). Catalysed by 3-oxoacyl-[acyl-carrier protein] reductase: Daci_2090, Daci_2285, Daci_4525, Daci_4884, Daci_5270, Daci_5391, Daci_5564.
15. (3R)-3-Hydroxydecanoyl-[acyl-carrier protein] => trans-Dec-2-enoyl-[acp]. (3R)-3-Hydroxydecanoyl-[acyl-carrier protein] <=> trans-Dec-2-enoyl-[acp] + H2O (R04535, EC 4.2.1.59). Catalysed by 3-hydroxyacyl-[acyl-carrier protein] dehydratase / trans-2-decenoyl-[acyl-carrier protein] isomerase: Daci_1273; 3-hydroxyacyl-[acyl-carrier-protein] dehydratase: Daci_4937.
16. trans-Dec-2-enoyl-[acp] => Decanoyl-[acp]. Decanoyl-[acp] + NAD+ <=> trans-Dec-2-enoyl-[acp] + NADH + H+ (R04961, EC 1.3.1.9). Catalysed by enoyl-[acyl-carrier protein] reductase I: Daci_0762, Daci_2972. Alternatively: Decanoyl-[acp] + NADP+ <=> trans-Dec-2-enoyl-[acp] + NADPH + H+ (R04962, EC 1.3.1.10). Catalysed by enoyl-[acyl-carrier protein] reductase I: Daci_0762, Daci_2972.
17. Decanoyl-[acp] + Malonyl-[acyl-carrier protein] => 3-Oxododecanoyl-[acp]. Decanoyl-[acp] + Malonyl-[acyl-carrier protein] <=> 3-Oxododecanoyl-[acp] + CO2 + Acyl-carrier protein (R04963, EC 2.3.1.179, 2.3.1.41). Catalysed by 3-oxoacyl-[acyl-carrier-protein] synthase I: Daci_1274; 3-oxoacyl-[acyl-carrier-protein] synthase II: Daci_5268, Daci_5677.
18. 3-Oxododecanoyl-[acp] => (3R)-3-Hydroxydodecanoyl-[acyl-carrier protein]. (3R)-3-Hydroxydodecanoyl-[acyl-carrier protein] + NADP+ <=> 3-Oxododecanoyl-[acp] + NADPH + H+ (R04964, EC 1.1.1.100). Catalysed by 3-oxoacyl-[acyl-carrier protein] reductase: Daci_2090, Daci_2285, Daci_4525, Daci_4884, Daci_5270, Daci_5391, Daci_5564.
19. (3R)-3-Hydroxydodecanoyl-[acyl-carrier protein] => trans-Dodec-2-enoyl-[acp]. (3R)-3-Hydroxydodecanoyl-[acyl-carrier protein] <=> trans-Dodec-2-enoyl-[acp] + H2O (R04965, EC 4.2.1.59). Catalysed by 3-hydroxyacyl-[acyl-carrier protein] dehydratase / trans-2-decenoyl-[acyl-carrier protein] isomerase: Daci_1273; 3-hydroxyacyl-[acyl-carrier-protein] dehydratase: Daci_4937.
20. trans-Dodec-2-enoyl-[acp] => Dodecanoyl-[acyl-carrier protein]. Dodecanoyl-[acyl-carrier protein] + NAD+ <=> trans-Dodec-2-enoyl-[acp] + NADH + H+ (R04724, EC 1.3.1.9). Catalysed by enoyl-[acyl-carrier protein] reductase I: Daci_0762, Daci_2972. Alternatively: Dodecanoyl-[acyl-carrier protein] + NADP+ <=> trans-Dodec-2-enoyl-[acp] + NADPH + H+ (R04725, EC 1.3.1.10). Catalysed by enoyl-[acyl-carrier protein] reductase I: Daci_0762, Daci_2972.
21. Dodecanoyl-[acyl-carrier protein] + Malonyl-[acyl-carrier protein] => 3-Oxotetradecanoyl-[acp]. Dodecanoyl-[acyl-carrier protein] + Malonyl-[acyl-carrier protein] <=> 3-Oxotetradecanoyl-[acp] + CO2 + Acyl-carrier protein (R04726, EC 2.3.1.179, 2.3.1.41). Catalysed by 3-oxoacyl-[acyl-carrier-protein] synthase I: Daci_1274; 3-oxoacyl-[acyl-carrier-protein] synthase II: Daci_5268, Daci_5677.
22. 3-Oxotetradecanoyl-[acp] => (3R)-3-Hydroxytetradecanoyl-[acyl-carrier protein]. (3R)-3-Hydroxytetradecanoyl-[acyl-carrier protein] + NADP+ <=> 3-Oxotetradecanoyl-[acp] + NADPH + H+ (R04566, EC 1.1.1.100). Catalysed by 3-oxoacyl-[acyl-carrier protein] reductase: Daci_2090, Daci_2285, Daci_4525, Daci_4884, Daci_5270, Daci_5391, Daci_5564.
23. (3R)-3-Hydroxytetradecanoyl-[acyl-carrier protein] => trans-Tetradec-2-enoyl-[acp]. (3R)-3-Hydroxytetradecanoyl-[acyl-carrier protein] <=> trans-Tetradec-2-enoyl-[acp] + H2O (R04568, EC 4.2.1.59). Catalysed by 3-hydroxyacyl-[acyl-carrier protein] dehydratase / trans-2-decenoyl-[acyl-carrier protein] isomerase: Daci_1273; 3-hydroxyacyl-[acyl-carrier-protein] dehydratase: Daci_4937.
24. trans-Tetradec-2-enoyl-[acp] => Tetradecanoyl-[acp]. Tetradecanoyl-[acp] + NAD+ <=> trans-Tetradec-2-enoyl-[acp] + NADH + H+ (R04966, EC 1.3.1.9). Catalysed by enoyl-[acyl-carrier protein] reductase I: Daci_0762, Daci_2972. Alternatively: Tetradecanoyl-[acp] + NADP+ <=> trans-Tetradec-2-enoyl-[acp] + NADPH + H+ (R04967, EC 1.3.1.10). Catalysed by enoyl-[acyl-carrier protein] reductase I: Daci_0762, Daci_2972.
25. Tetradecanoyl-[acp] + Malonyl-[acyl-carrier protein] => 3-Oxohexadecanoyl-[acp]. Tetradecanoyl-[acp] + Malonyl-[acyl-carrier protein] <=> 3-Oxohexadecanoyl-[acp] + CO2 + Acyl-carrier protein (R04968, EC 2.3.1.179, 2.3.1.41). Catalysed by 3-oxoacyl-[acyl-carrier-protein] synthase I: Daci_1274; 3-oxoacyl-[acyl-carrier-protein] synthase II: Daci_5268, Daci_5677.
26. 3-Oxohexadecanoyl-[acp] => (3R)-3-Hydroxypalmitoyl-[acyl-carrier protein]. (3R)-3-Hydroxypalmitoyl-[acyl-carrier protein] + NADP+ <=> 3-Oxohexadecanoyl-[acp] + NADPH + H+ (R04543, EC 1.1.1.100). Catalysed by 3-oxoacyl-[acyl-carrier protein] reductase: Daci_2090, Daci_2285, Daci_4525, Daci_4884, Daci_5270, Daci_5391, Daci_5564.
27. (3R)-3-Hydroxypalmitoyl-[acyl-carrier protein] => trans-Hexadec-2-enoyl-[acp]. (3R)-3-Hydroxypalmitoyl-[acyl-carrier protein] <=> trans-Hexadec-2-enoyl-[acp] + H2O (R04544, EC 4.2.1.59). Catalysed by 3-hydroxyacyl-[acyl-carrier protein] dehydratase / trans-2-decenoyl-[acyl-carrier protein] isomerase: Daci_1273; 3-hydroxyacyl-[acyl-carrier-protein] dehydratase: Daci_4937.
28. trans-Hexadec-2-enoyl-[acp] => Hexadecanoyl-[acp]. Hexadecanoyl-[acp] + NAD+ <=> trans-Hexadec-2-enoyl-[acp] + NADH + H+ (R04969, EC 1.3.1.9). Catalysed by enoyl-[acyl-carrier protein] reductase I: Daci_0762, Daci_2972. Alternatively: Hexadecanoyl-[acp] + NADP+ <=> trans-Hexadec-2-enoyl-[acp] + NADPH + H+ (R04970, EC 1.3.1.10). Catalysed by enoyl-[acyl-carrier protein] reductase I: Daci_0762, Daci_2972.

[beta-Oxidation (module M00087, complete in this genome)]
1. Palmitoyl-CoA => trans-Hexadec-2-enoyl-CoA. Palmitoyl-CoA + FAD <=> trans-Hexadec-2-enoyl-CoA + FADH2 (R01279, EC 1.3.8.7, 1.3.8.8). Catalysed by acyl-CoA dehydrogenase: Daci_0089, Daci_0198, Daci_2935, Daci_3285, Daci_3675, Daci_4469; long-chain-acyl-CoA dehydrogenase: Daci_0697, Daci_4827.
2. trans-Hexadec-2-enoyl-CoA <=> (S)-3-Hydroxyhexadecanoyl-CoA. (S)-3-Hydroxyhexadecanoyl-CoA <=> trans-Hexadec-2-enoyl-CoA + H2O (R04738, EC 4.2.1.17). Catalysed by enoyl-CoA hydratase: Daci_1529.
3. (S)-3-Hydroxyhexadecanoyl-CoA <=> 3-Oxopalmitoyl-CoA. (S)-3-Hydroxyhexadecanoyl-CoA + NAD+ <=> 3-Oxopalmitoyl-CoA + NADH + H+ (R04737, EC 1.1.1.35). Catalysed by 3-hydroxyacyl-CoA dehydrogenase: Daci_1339, Daci_1393, Daci_3313.
4. 3-Oxopalmitoyl-CoA <=> Tetradecanoyl-CoA + Acetyl-CoA. Tetradecanoyl-CoA + Acetyl-CoA <=> CoA + 3-Oxopalmitoyl-CoA (R03991, EC 2.3.1.16). Catalysed by acetyl-CoA acyltransferase: Daci_1394, Daci_3314, Daci_4817, Daci_0695, Daci_1340.
5. Tetradecanoyl-CoA => trans-Tetradec-2-enoyl-CoA. Tetradecanoyl-CoA + FAD <=> trans-Tetradec-2-enoyl-CoA + FADH2 (R03990, EC 1.3.8.7, 1.3.8.8). Catalysed by acyl-CoA dehydrogenase: Daci_0089, Daci_0198, Daci_2935, Daci_3285, Daci_3675, Daci_4469; long-chain-acyl-CoA dehydrogenase: Daci_0697, Daci_4827.
6. trans-Tetradec-2-enoyl-CoA <=> (S)-3-Hydroxytetradecanoyl-CoA. (S)-3-Hydroxytetradecanoyl-CoA <=> trans-Tetradec-2-enoyl-CoA + H2O (R04740, EC 4.2.1.17). Catalysed by enoyl-CoA hydratase: Daci_1529.
7. (S)-3-Hydroxytetradecanoyl-CoA <=> 3-Oxotetradecanoyl-CoA. (S)-3-Hydroxytetradecanoyl-CoA + NAD+ <=> 3-Oxotetradecanoyl-CoA + NADH (R04739, EC 1.1.1.35). Catalysed by 3-hydroxyacyl-CoA dehydrogenase: Daci_1339, Daci_1393, Daci_3313.
8. 3-Oxotetradecanoyl-CoA <=> Lauroyl-CoA + Acetyl-CoA. Lauroyl-CoA + Acetyl-CoA <=> CoA + 3-Oxotetradecanoyl-CoA (R03858, EC 2.3.1.16). Catalysed by acetyl-CoA acyltransferase: Daci_1394, Daci_3314, Daci_4817, Daci_0695, Daci_1340.
9. Lauroyl-CoA => 2-trans-Dodecenoyl-CoA. Lauroyl-CoA + FAD <=> 2-trans-Dodecenoyl-CoA + FADH2 (R03857, EC 1.3.8.7, 1.3.8.8). Catalysed by acyl-CoA dehydrogenase: Daci_0089, Daci_0198, Daci_2935, Daci_3285, Daci_3675, Daci_4469; long-chain-acyl-CoA dehydrogenase: Daci_0697, Daci_4827.
10. 2-trans-Dodecenoyl-CoA <=> (S)-3-Hydroxydodecanoyl-CoA. (S)-3-Hydroxydodecanoyl-CoA <=> 2-trans-Dodecenoyl-CoA + H2O (R04170, EC 4.2.1.17). Catalysed by enoyl-CoA hydratase: Daci_1529.
11. (S)-3-Hydroxydodecanoyl-CoA <=> 3-Oxododecanoyl-CoA. (S)-3-Hydroxydodecanoyl-CoA + NAD+ <=> 3-Oxododecanoyl-CoA + NADH + H+ (R04741, EC 1.1.1.35). Catalysed by 3-hydroxyacyl-CoA dehydrogenase: Daci_1339, Daci_1393, Daci_3313.
12. 3-Oxododecanoyl-CoA <=> Decanoyl-CoA + Acetyl-CoA. Decanoyl-CoA + Acetyl-CoA <=> CoA + 3-Oxododecanoyl-CoA (R04742, EC 2.3.1.16). Catalysed by acetyl-CoA acyltransferase: Daci_1394, Daci_3314, Daci_4817, Daci_0695, Daci_1340.
13. Decanoyl-CoA => trans-Dec-2-enoyl-CoA. Decanoyl-CoA + FAD <=> trans-Dec-2-enoyl-CoA + FADH2 (R04754, EC 1.3.8.7, 1.3.8.8). Catalysed by acyl-CoA dehydrogenase: Daci_0089, Daci_0198, Daci_2935, Daci_3285, Daci_3675, Daci_4469; long-chain-acyl-CoA dehydrogenase: Daci_0697, Daci_4827.
14. trans-Dec-2-enoyl-CoA <=> (S)-Hydroxydecanoyl-CoA. (S)-Hydroxydecanoyl-CoA <=> trans-Dec-2-enoyl-CoA + H2O (R04744, EC 4.2.1.17). Catalysed by enoyl-CoA hydratase: Daci_1529.
15. (S)-Hydroxydecanoyl-CoA <=> 3-Oxodecanoyl-CoA. (S)-Hydroxydecanoyl-CoA + NAD+ <=> 3-Oxodecanoyl-CoA + NADH + H+ (R04743, EC 1.1.1.35). Catalysed by 3-hydroxyacyl-CoA dehydrogenase: Daci_1339, Daci_1393, Daci_3313.
16. 3-Oxodecanoyl-CoA <=> Octanoyl-CoA + Acetyl-CoA. Octanoyl-CoA + Acetyl-CoA <=> CoA + 3-Oxodecanoyl-CoA (R03778, EC 2.3.1.16). Catalysed by acetyl-CoA acyltransferase: Daci_1394, Daci_3314, Daci_4817, Daci_0695, Daci_1340.
17. Octanoyl-CoA => trans-Oct-2-enoyl-CoA. Octanoyl-CoA + FAD <=> trans-Oct-2-enoyl-CoA + FADH2 (R03777, EC 1.3.8.7, 1.3.8.8). Catalysed by acyl-CoA dehydrogenase: Daci_0089, Daci_0198, Daci_2935, Daci_3285, Daci_3675, Daci_4469; long-chain-acyl-CoA dehydrogenase: Daci_0697, Daci_4827.
18. trans-Oct-2-enoyl-CoA <=> (S)-3-Hydroxyoctanoyl-CoA. (S)-3-Hydroxyoctanoyl-CoA <=> trans-Oct-2-enoyl-CoA + H2O (R04746, EC 4.2.1.17). Catalysed by enoyl-CoA hydratase: Daci_1529.
19. (S)-3-Hydroxyoctanoyl-CoA <=> 3-Oxooctanoyl-CoA. (S)-3-Hydroxyoctanoyl-CoA + NAD+ <=> 3-Oxooctanoyl-CoA + NADH + H+ (R04745, EC 1.1.1.35). Catalysed by 3-hydroxyacyl-CoA dehydrogenase: Daci_1339, Daci_1393, Daci_3313.
20. 3-Oxooctanoyl-CoA <=> Hexanoyl-CoA + Acetyl-CoA. Hexanoyl-CoA + Acetyl-CoA <=> CoA + 3-Oxooctanoyl-CoA (R04747, EC 2.3.1.16). Catalysed by acetyl-CoA acyltransferase: Daci_1394, Daci_3314, Daci_4817, Daci_0695, Daci_1340.
21. Hexanoyl-CoA => trans-Hex-2-enoyl-CoA. Hexanoyl-CoA + FAD <=> trans-Hex-2-enoyl-CoA + FADH2 (R04751, EC 1.3.8.1, 1.3.8.7, 1.3.8.8). Catalysed by butyryl-CoA dehydrogenase: Daci_5985; acyl-CoA dehydrogenase: Daci_0089, Daci_0198, Daci_2935, Daci_3285, Daci_3675, Daci_4469; long-chain-acyl-CoA dehydrogenase: Daci_0697, Daci_4827.
22. trans-Hex-2-enoyl-CoA <=> (S)-Hydroxyhexanoyl-CoA. (S)-Hydroxyhexanoyl-CoA <=> trans-Hex-2-enoyl-CoA + H2O (R04749, EC 4.2.1.17). Catalysed by enoyl-CoA hydratase: Daci_1529.
23. (S)-Hydroxyhexanoyl-CoA <=> 3-Oxohexanoyl-CoA. (S)-Hydroxyhexanoyl-CoA + NAD+ <=> 3-Oxohexanoyl-CoA + NADH + H+ (R04748, EC 1.1.1.35). Catalysed by 3-hydroxyacyl-CoA dehydrogenase: Daci_1339, Daci_1393, Daci_3313.
24. 3-Oxohexanoyl-CoA <=> Butanoyl-CoA + Acetyl-CoA. Acetyl-CoA + Butanoyl-CoA <=> CoA + 3-Oxohexanoyl-CoA (R01177, EC 2.3.1.16, 2.3.1.9). Catalysed by acetyl-CoA C-acetyltransferase: Daci_0025, Daci_0192, Daci_1394, Daci_3314, Daci_3601, Daci_4603, Daci_4817, Daci_5988; acetyl-CoA acyltransferase: Daci_1394, Daci_3314, Daci_4817, Daci_0695, Daci_1340.
25. Butanoyl-CoA <=> Crotonoyl-CoA. Butanoyl-CoA + FAD <=> FADH2 + Crotonoyl-CoA (R01175, EC 1.3.8.1, 1.3.8.7). Catalysed by butyryl-CoA dehydrogenase: Daci_5985; acyl-CoA dehydrogenase: Daci_0089, Daci_0198, Daci_2935, Daci_3285, Daci_3675, Daci_4469.
26. Crotonoyl-CoA <=> (S)-3-Hydroxybutanoyl-CoA. (S)-3-Hydroxybutanoyl-CoA <=> Crotonoyl-CoA + H2O (R03026, EC 4.2.1.17). Catalysed by enoyl-CoA hydratase: Daci_1529.
27. (S)-3-Hydroxybutanoyl-CoA <=> Acetoacetyl-CoA. (S)-3-Hydroxybutanoyl-CoA + NAD+ <=> Acetoacetyl-CoA + NADH + H+ (R01975, EC 1.1.1.35). Catalysed by 3-hydroxyacyl-CoA dehydrogenase: Daci_1339, Daci_1393, Daci_3313.
28. Acetoacetyl-CoA <=> Acetyl-CoA. 2 Acetyl-CoA <=> CoA + Acetoacetyl-CoA (R00238, EC 2.3.1.16, 2.3.1.9). Catalysed by acetyl-CoA C-acetyltransferase: Daci_0025, Daci_0192, Daci_1394, Daci_3314, Daci_3601, Daci_4603, Daci_4817, Daci_5988; acetyl-CoA acyltransferase: Daci_1394, Daci_3314, Daci_4817, Daci_0695, Daci_1340.

[Fatty acid biosynthesis, initiation (module M00082, complete in this genome)]
1. Acetyl-CoA => Malonyl-CoA. ATP + Acetyl-CoA + HCO3- <=> ADP + Orthophosphate + Malonyl-CoA (R00742, EC 6.4.1.2). Catalysed by acetyl-CoA carboxylase, biotin carboxylase subunit: Daci_0007, Daci_1096, Daci_1495; acetyl-CoA carboxylase carboxyl transferase subunit alpha: Daci_2509; acetyl-CoA carboxylase carboxyl transferase subunit beta: Daci_5245; acetyl-CoA carboxylase biotin carboxyl carrier protein: Daci_0006, Daci_1494; acetyl-CoA/propionyl-CoA/long-chain acyl-CoA carboxylase, biotin carboxylase, biotin carboxyl carrier protein: Daci_5726.
2. Malonyl-CoA => Malonyl-[acyl-carrier protein]. Malonyl-CoA + Acyl-carrier protein <=> CoA + Malonyl-[acyl-carrier protein] (R01626, EC 2.3.1.39). Catalysed by [acyl-carrier-protein] S-malonyltransferase: Daci_1762, Daci_5271.
3. From the substrate of step 1: Acetyl-CoA => Acetyl-[acyl-carrier protein]. Reaction R01624. No gene is listed for this step.
4. Acetyl-[acyl-carrier protein] + Malonyl-[acyl-carrier protein] => Acetoacetyl-[acp]. Reaction R04355 (Daci_1274, Daci_5268, Daci_5677), as in step 1 of module M00083.
  Alternative to steps 3-4: Acetyl-CoA + Malonyl-[acyl-carrier protein] => Acetoacetyl-[acp]. Acetyl-CoA + Malonyl-[acyl-carrier protein] <=> Acetoacetyl-[acp] + CoA + CO2 (R10707, EC 2.3.1.180). Catalysed by 3-oxoacyl-[acyl-carrier-protein] synthase III: Daci_0614, Daci_1690, Daci_5272.

[Further reactions]
  Hexadecanoic acid => Palmitoyl-CoA. ATP + Hexadecanoic acid + CoA <=> AMP + Palmitoyl-CoA + Diphosphate (R01280, EC 6.2.1.3). Catalysed by long-chain-fatty-acid---CoA ligase: Daci_0027, Daci_0696, Daci_0928, Daci_0946, Daci_1072, Daci_1159, Daci_1265, Daci_1405, Daci_3166, Daci_3751, Daci_4602.
  Hexadecanoyl-[acp] => 3-Oxostearoyl-[acp]. Hexadecanoyl-[acp] + Malonyl-[acyl-carrier protein] <=> 3-Oxostearoyl-[acp] + Acyl-carrier protein + CO2 (R07762, EC 2.3.1.179, 2.3.1.41). Catalysed by 3-oxoacyl-[acyl-carrier-protein] synthase I: Daci_1274; 3-oxoacyl-[acyl-carrier-protein] synthase II: Daci_5268, Daci_5677.
  3-Oxostearoyl-[acp] => (3R)-3-Hydroxyoctadecanoyl-[acyl-carrier protein]. 3-Oxostearoyl-[acp] + NADPH + H+ <=> (3R)-3-Hydroxyoctadecanoyl-[acyl-carrier protein] + NADP+ (R07763, EC 1.1.1.100). Catalysed by 3-oxoacyl-[acyl-carrier protein] reductase: Daci_2090, Daci_2285, Daci_4525, Daci_4884, Daci_5270, Daci_5391, Daci_5564.
  (3R)-3-Hydroxyoctadecanoyl-[acyl-carrier protein] => (2E)-Octadecenoyl-[acp]. (3R)-3-Hydroxyoctadecanoyl-[acyl-carrier protein] <=> (2E)-Octadecenoyl-[acp] + H2O (R07764, EC 2.3.1.-, 4.2.1.-). Catalysed by 3-hydroxyacyl-[acyl-carrier-protein] dehydratase: Daci_4937.
  (2E)-Octadecenoyl-[acp] => Octadecanoyl-[acyl-carrier protein]. (2E)-Octadecenoyl-[acp] + NADH + H+ <=> Octadecanoyl-[acyl-carrier protein] + NAD+ (R07765, EC 1.3.1.9). Catalysed by enoyl-[acyl-carrier protein] reductase I: Daci_0762, Daci_2972.
  Links Stearoyl-CoA and Oleoyl-CoA. Stearoyl-CoA + 2 Ferrocytochrome b5 + Oxygen + 2 H+ <=> Oleoyl-CoA + 2 Ferricytochrome b5 + 2 H2O (R02222, EC 1.14.19.1). Catalysed by stearoyl-CoA desaturase (Delta-9 desaturase): Daci_5369.

[Modules complete in this genome]
  beta-Oxidation, acyl-CoA synthesis (M00086)
  Fatty acid biosynthesis, initiation (M00082)
  Fatty acid biosynthesis, elongation (M00083)
  beta-Oxidation (M00087)

[Related pathways]
  Citrate cycle (TCA cycle)
